# Monobactam biosynthesis - Synechococcus sp. RCC307
KEGG pathway syr00261
Organism: Synechococcus sp. RCC307 (Prokaryotes > Bacteria > Cyanobacteriota > Synechococcus)
Genes are placed on KEGG's reference pathway by orthology. The organism may not use every step.
Class: Metabolism > Biosynthesis of other secondary metabolites

Monobactams are beta-lactam antibiotics containing a monocyclic beta-lactam nucleus, which is structurally different from penicillin and cephalosporin core structures with another fused ring. This diagram shows biosynthesis of nocardicin A, a naturally occurring monobactam, via the pentapeptide formed by condensation of L-4-hydroxyphenylglycine (L-pHPG), L-arginine and L-serine. Other naturally occurring monobactams are also shown but the biosynthetic pathway is not yet fully characterized. Sulfazecin and other 3-aminomonobactamic acid derivatives are derived from serine or threonine, and tabtoxinine-beta-lactam is a phytotoxin. Aztreonam, a synthetic monobactam originally isolated as SQ 26,180 from Chromobacterium violaceum, is the first clinically used monobactam.

Reactions
L-Aspartate => 4-Phospho-L-aspartate. ATP + L-Aspartate <=> ADP + 4-Phospho-L-aspartate (R00480, EC 2.7.2.4). Catalysed by aspartate kinase: lysC (SynRCC307_0075).
Sulfate => Adenylyl sulfate. ATP + Sulfate <=> Diphosphate + Adenylyl sulfate (R00529, EC 2.7.7.4). Catalysed by sulfate adenylyltransferase: cysD (SynRCC307_2194).
Pyruvate + L-Aspartate 4-semialdehyde => (2S,4S)-4-Hydroxy-2,3,4,5-tetrahydrodipicolinate. L-Aspartate 4-semialdehyde + Pyruvate <=> (2S,4S)-4-Hydroxy-2,3,4,5-tetrahydrodipicolinate + H2O (R10147, EC 4.3.3.7). Catalysed by 4-hydroxy-tetrahydrodipicolinate synthase: dapA (SynRCC307_0069).
(2S,4S)-4-Hydroxy-2,3,4,5-tetrahydrodipicolinate => 2,3,4,5-Tetrahydrodipicolinate. 2,3,4,5-Tetrahydrodipicolinate + NAD+ + H2O <=> (2S,4S)-4-Hydroxy-2,3,4,5-tetrahydrodipicolinate + NADH + H+ (R04198, EC 1.17.1.8). Catalysed by 4-hydroxy-tetrahydrodipicolinate reductase: dapB (SynRCC307_0971).
(2S,4S)-4-Hydroxy-2,3,4,5-tetrahydrodipicolinate => 2,3,4,5-Tetrahydrodipicolinate. 2,3,4,5-Tetrahydrodipicolinate + NADP+ + H2O <=> (2S,4S)-4-Hydroxy-2,3,4,5-tetrahydrodipicolinate + NADPH + H+ (R04199, EC 1.17.1.8). Catalysed by 4-hydroxy-tetrahydrodipicolinate reductase: dapB.

Other genes on the map
asd (SynRCC307_0068): Aspartate-semialdehyde dehydrogenase [K00133; EC 1.2.1.11]
